EMBL GEMs Fructobacillus durionis DSM 19113: Oxidative Phosphorylation
Organism: Fructobacillus durionis DSM 19113
6 reactions and 4 genes.
The model file names no subsystems; reactions are grouped by the subsystem or pathway that their identifiers have in BiGG, VMH, KEGG or MetaCyc, so a group may be only a fragment of its pathway.

1. Calcium transport via ABC system, EC 3.6.3.8
   ATP [cytosol] + H2O [cytosol] + Calcium [extracellular space] → ADP [cytosol] + Calcium [cytosol] + H+ [cytosol] + Phosphate [cytosol]

2. Cytochrome oxidase bo3 (ubiquinol-8: 4 protons) (periplasm)
   4 H+ [cytosol] + 0.5 O2 [cytosol] + Ubiquinol-8 [cytosol] → H2O [cytosol] + Ubiquinone-8 [cytosol] + 4 H+ [periplasm]

3. NADPH Quinone Reductase (Ubiquinone-8)
   H+ + NADPH + Ubiquinone-8 → NADP+ + Ubiquinol-8  (cytosol)
   Genes: WP_091501518.1

4. Pyruvate oxidase
   H2O + Pyruvate + Ubiquinone-8 → Acetate + CO2 + Ubiquinol-8  (cytosol)
   Genes: WP_091501607.1

5. QRr
   H+ + NADPH + Ubiquinone → NADP+ + Ubiquinol  (cytosol)
   Genes: WP_091501518.1

6. Thioredoxin reductase (NADPH), EC 1.8.1.9
   H+ + NADPH + Oxidized thioredoxin → NADP+ + Reduced thioredoxin  (cytosol)
   Genes: WP_091501993.1 or WP_091502987.1

Genes: WP_091501518.1, WP_091501607.1, WP_091501993.1, WP_091502987.1